1522315.4 (emmamglass/ProbioticsAndWomensHealth): Inositol phosphate metabolism
Organism: Numidum massiliense
5 reactions and 12 genes.
The model file names no subsystems; reactions are grouped by the subsystem or pathway that their identifiers have in BiGG, VMH, KEGG or MetaCyc, so a group may be only a fragment of its pathway.
The model names genes by KEGG entries, such as pchi:PC41400_10920. These are probably homologs, not this organism's own genes.

reaction | equation | compartment | EC | gene rule | PMID
rxn16798_c: D-Chiro-Inositol:Nad+ Oxidoreductase | (+)-chiro-inositol + NAD <=> (2R,3R,4S,5S,6R)-2,3,4,5,6-pentahydroxycyclohexanone + NADH + H+ | cytosol | 1.1.1.18, 1.1.1.369 | pchi:PC41400_10920 or agv:OJF2_43990 or mup:A0256_12720 or mas:Mahau_2741 or tpro:Ga0080559_TMP2187 or msv:Mesil_2654 | -
rxn30897_c: 1D-myo-Inositol 1-phosphate phosphohydrolase | Inositol 1-phosphate + H2O => Phosphate + L-Inositol | cytosol | 3.1.3.25 | ntr:B0W44_03305 or eat:EAT1b_2794 | -
rxn28169_c: 1D-myo-Inositol 4-phosphate phosphohydrolase | Inositol 4-phosphate + H2O => Phosphate + L-Inositol | cytosol | 3.1.3.25 | ntr:B0W44_03305 or eat:EAT1b_2794 | -
rxn16801_c: scyllo-inositol:NADP+ oxidoreductase | scyllo-Inositol + NADP <=> NADPH + H+ + 2-Inosose | cytosol | 1.1.1.-, 1.1.1.371 | puf:UFO1_3455 | -
rxn02007_c: 2,4,6/3,5-Pentahydroxycyclohexanone hydro-lyase | 2-Inosose => DKDI + H2O | cytosol | 4.2.1.44 | cbe:Cbei_4546 or vil:CFK37_08635 or rhi:NGR_b04470 | -

Genes: pchi:PC41400_10920, agv:OJF2_43990, mup:A0256_12720, mas:Mahau_2741, tpro:Ga0080559_TMP2187, msv:Mesil_2654, ntr:B0W44_03305, eat:EAT1b_2794, cbe:Cbei_4546, vil:CFK37_08635, rhi:NGR_b04470, puf:UFO1_3455